A KEGG organism pathway
Organism: Mycobacterium tuberculosis variant bovis BCG Korea 1168P (Prokaryotes > Bacteria > Actinomycetota > Mycobacterium)
Derived from the reference map by orthology, which does not show that the pathway is active here.
Only part of this genome's gene assignments is listed here.

## Reaction sequence 1
Step 1: Acetyl-CoA <=> Acetyl phosphate. Acetyl-CoA + Orthophosphate <=> CoA + Acetyl phosphate (R00230, EC 2.3.1.8). Catalysed by phosphate acetyltransferase: K60_004310.
Step 2: Acetyl phosphate <=> Acetate. ATP + Acetate <=> ADP + Acetyl phosphate (R00315, EC 2.7.2.1). Catalysed by acetate kinase: K60_004320.

## Reaction sequence 2 (genes listed for only part of it)
Step 1: Acetyl-CoA => Pyruvate. 2 Reduced ferredoxin + Acetyl-CoA + CO2 + 2 H+ <=> 2 Oxidized ferredoxin + Pyruvate + CoA (R01196, EC 1.2.7.11). Catalysed by 2-oxoglutarate/2-oxoacid ferredoxin oxidoreductase subunit alpha: K60_025500; 2-oxoglutarate/2-oxoacid ferredoxin oxidoreductase subunit beta: K60_025490.
Step 2: Pyruvate => Phosphoenolpyruvate. ATP + Pyruvate + Orthophosphate <=> AMP + Phosphoenolpyruvate + Diphosphate (R00206, EC 2.7.9.1). Catalysed by pyruvate, orthophosphate dikinase: K60_012130.
Step 3: Phosphoenolpyruvate => Oxaloacetate. Reaction R00345.
- Alternative to steps 2-3: Pyruvate => Oxaloacetate. ATP + Pyruvate + HCO3- <=> ADP + Orthophosphate + Oxaloacetate (R00344, EC 6.4.1.1). Catalysed by pyruvate carboxylase: K60_030760.
Step 4: Oxaloacetate => (S)-Malate. (S)-Malate + NAD+ <=> Oxaloacetate + NADH + H+ (R00342, EC 1.1.1.37). Catalysed by malate dehydrogenase: K60_013310.
Step 5: (S)-Malate <=> Fumarate. (S)-Malate <=> Fumarate + H2O (R01082, EC 4.2.1.2). Catalysed by fumarate hydratase, class II: K60_011830.
Step 6: Fumarate <=> Succinate. Quinone + Succinate <=> Hydroquinone + Fumarate (R02164, EC 1.3.5.1). Catalysed by succinate dehydrogenase flavoprotein subunit: K60_002700, K60_034500; succinate dehydrogenase iron-sulfur subunit: K60_002690, K60_034510; succinate dehydrogenase cytochrome b subunit: K60_034480; succinate dehydrogenase membrane anchor subunit: K60_034490; succinate dehydrogenase flavoprotein subunit: K60_016510; succinate dehydrogenase iron-sulfur subunit: K60_016520.
Step 7: Succinate => Succinyl-CoA. ATP + Succinate + CoA <=> ADP + Orthophosphate + Succinyl-CoA (R00405, EC 6.2.1.5). Catalysed by succinyl-CoA synthetase alpha subunit: K60_010200; succinyl-CoA synthetase beta subunit: K60_010190.
Step 8: Succinyl-CoA => 2-Oxoglutarate. 2 Reduced ferredoxin + Succinyl-CoA + CO2 + 2 H+ <=> 2 Oxidized ferredoxin + 2-Oxoglutarate + CoA (R01197, EC 1.2.7.11, 1.2.7.3). Catalysed by 2-oxoglutarate/2-oxoacid ferredoxin oxidoreductase subunit alpha: K60_025500; 2-oxoglutarate/2-oxoacid ferredoxin oxidoreductase subunit beta: K60_025490.
Step 9: 2-Oxoglutarate => Isocitrate. Isocitrate + NADP+ <=> 2-Oxoglutarate + CO2 + NADPH + H+ (R00267, EC 1.1.1.42). Catalysed by isocitrate dehydrogenase: K60_000730, K60_034740.
Step 10: Isocitrate => cis-Aconitate. Isocitrate <=> cis-Aconitate + H2O (R01900, EC 4.2.1.3). Catalysed by aconitate hydratase: K60_015820.
Step 11: cis-Aconitate => Citrate. Citrate <=> cis-Aconitate + H2O (R01325, EC 4.2.1.3). Catalysed by aconitate hydratase: K60_015820.
Step 12: Citrate => (3S)-Citryl-CoA. Reaction R01322.
Step 13: (3S)-Citryl-CoA => Oxaloacetate + Acetyl-CoA. Reaction R00354.

## Further reactions
- Acetyl-CoA => Malonyl-CoA. ATP + Acetyl-CoA + HCO3- <=> ADP + Orthophosphate + Malonyl-CoA (R00742, EC 6.4.1.2). Catalysed by acetyl-CoA carboxylase biotin carboxyl carrier protein: K60_041150.
- (S)-Methylmalonyl-CoA => (R)-Methylmalonyl-CoA. (R)-Methylmalonyl-CoA <=> (S)-Methylmalonyl-CoA (R02765, EC 5.1.99.1). Catalysed by methylmalonyl-CoA/ethylmalonyl-CoA epimerase: K60_014210.
- (R)-Methylmalonyl-CoA <=> Succinyl-CoA (R00833, EC 5.4.99.2). Catalysed by methylmalonyl-CoA mutase: K60_016010, K60_016020.
- Acetoacetyl-CoA => Acetyl-CoA. 2 Acetyl-CoA <=> CoA + Acetoacetyl-CoA (R00238, EC 2.3.1.16, 2.3.1.9). Catalysed by acetyl-CoA C-acetyltransferase: K60_002650, K60_009170, K60_009770, K60_011540, K60_014220, K60_019540, K60_036580, K60_036840, K60_036940.
- 10-Formyltetrahydrofolate => 5,10-Methenyltetrahydrofolate. 5,10-Methenyltetrahydrofolate + H2O <=> 10-Formyltetrahydrofolate + H+ (R01655, EC 3.5.4.9). Catalysed by methylenetetrahydrofolate dehydrogenase (NADP+) / methenyltetrahydrofolate cyclohydrolase: K60_034960.
- 5,10-Methenyltetrahydrofolate => 5,10-Methylenetetrahydrofolate. 5,10-Methylenetetrahydrofolate + NADP+ <=> 5,10-Methenyltetrahydrofolate + NADPH (R01220, EC 1.5.1.5). Catalysed by methylenetetrahydrofolate dehydrogenase (NADP+) / methenyltetrahydrofolate cyclohydrolase: K60_034960.
- Acetate => Acetyl-CoA. ATP + Acetate + CoA <=> AMP + Diphosphate + Acetyl-CoA (R00235, EC 6.2.1.1). Catalysed by acetyl-CoA synthetase: K60_038040.

Name of this pathway: Carbon fixation pathways in prokaryotes - Mycobacterium tuberculosis variant bovis BCG Korea 1168P
KEGG pathway mbk00720
Class: Metabolism > Energy metabolism

Carbon fixation is an important pathway for autotrophs living in various environments. Plants and cyanobacteria fix CO2 as organic compounds using solar energy mainly by the reductive pentose phosphate cycle (also called Calvin cycle, Calvin-Benson cycle, or Calvin-Benson-Bassham cycle). There are, at least, five additional carbon fixation pathways known to exist in autotrophic bacteria and archaea, which differ in reducing compounds, energy source, and oxygen sensitivity of enzymes. (i) The reductive citric acid cycle (Arnon-Buchanan cycle) is found in microaerophiles and anaerobes, such as green sulfur bacteria. In one complete turn of this cycle, four molecules of CO2 are fixed by the enzymes that are sensitive to oxygen, resulting in the production of one molecule of oxaloacetate, which is itself an intermediate of the cycle. (ii) The reductive acetyl-CoA pathway (Wood-Ljungdahl pathway) is found in strictly anaerobic bacteria and archaea (Proteobacteria, Planctomycetes, Spirochaetes, and Euryarchaeota), some of which are methane-forming. A bifunctional enzyme, carbon monoxide dehydrogenase/acetyl-CoA synthase, catalyzes the reactions from CO2 to CO and from CO2 to a methyl group, and then to generate acetyl-CoA. (iii) The 3-hydroxypropionate bicycle is found in some green non-sulphur bacteria of the family Chloroflexaceae. In one complete turn of this bicycle, three molecules of bicarbonate are converted into one molecule of pyruvate. In addition, this bicycle provides the secondary benefit of useful intermediates for biosynthesis: acetyl-CoA, glyoxylate, and succinyl-CoA. (iv) The hydroxypropionate-hydroxybutyrate cycle is found in aerobic Crenarchaeota, Acidianus, Metallosphaera, and Sulfolobales. Some of the intermediates and the carboxylation reactions are the same as in the 3-hydroxypropionate bicycle. One complete turn of this cycle generates two molecules of acetyl-CoA, one of which is reutilized in the the cycle and the other is removed for cell material biosynthesis. (v) The dicarboxylate-hydroxybutyrate cycle was named after its intermediates: succinate (a kind of dicarboxylate) and hydroxybutyrate. This cycle has been found only in Ignicoccus hospitals, a strictly anaerobic hyperthermophilic archaea. Recent genome study suggests that this cycle may exist in Desulfurococcales (to which Ignicoccus belongs) and Thermoproteales (a taxon close to the origin of archaea). The first half of the cycle, from acetyl-CoA to succinate-CoA, corresponds to the reductive citric acid cycle and the latter half of the cycle, from succinate-CoA to two molecules of acetyl-CoA, corresponds to the hydroxypropionate-hydroxybutyrate cycle.

## Modules complete in this genome
- Phosphate acetyltransferase-acetate kinase pathway, acetyl-CoA => acetate (M00579)
